De Novo Triacylglycerol Biosynthesis TG(20:1(11Z)/16:0/20:4(5Z,8Z,11Z,14Z)) (SMP0022604, PW023479)

Organism: Homo sapiens
Category: Metabolite Pathway / Metabolic

Description
A triglyceride (TG, triacylglycerol, TAG, or triacylglyceride) is an ester derived from glycerol and three fatty acids. Triglycerides are the main constituents of body fat in humans and other animals, as well as vegetable fat. They are also present in the blood to enable the bidirectional transference of adipose fat and blood glucose from the liver, and are a major component of human skin oils. (Wikipedia) De novo biosynthesis of triglycerides is also known as the phosphatidic acid pathway, and it is mainly associated with the liver and adipose tissue. All membrane-localized enzymes are coloured dark green in the image. First, dihydroxyacetone phosphate (or glycerone phosphate) from glycolysis is used by the cytosolic enzyme glycerol-3-phosphate dehydrogenase [NAD(+)] to synthesize sn-glycerol 3-phosphate. Second, the mitochondrial outer membrane enzyme glycerol-3-phosphate acyltransferase esterifies an acyl-group to the sn-1 position of sn-glycerol 3-phosphate to form 1-acyl-sn-glycerol 3-phosphate (lysophosphatidic acid or LPA). The next three steps are localized to the endoplasmic reticulum membrane. The enzyme 1-acyl-sn-glycerol-3-phosphate acyltransferase converts LPA into phosphatidic acid (1,2-diacyl-sn-glycerol 3-phosphate) by esterifying an acyl-group to the sn-2 position of the glycerol backbone. Next, magnesium-dependent phosphatidate phosphatase catalyzes the conversion of phosphatidic acid into diacylglycerol. Last, the enzyme diacylglycerol O-acyltransferase synthesizes triacylglycerol from diacylglycerol and a fatty acyl-CoA.

Steps
1. NADH + Dihydroxyacetone phosphate + Hydrogen Ion => NAD + Glycerol 3-phosphate; catalyst: Glycerol-3-phosphate dehydrogenase [NAD(+)], cytoplasmic (GPD1)
2. Gondoyl-CoA + Glycerol 3-phosphate => Coenzyme A + LPA(20:1(11Z)/0:0); catalyst: Glycerol-3-phosphate acyltransferase 1, mitochondrial (GPAM)
3. LPA(20:1(11Z)/0:0) + Palmityl-CoA => Coenzyme A + PA(20:1(11Z)/16:0); catalyst: 1-acyl-sn-glycerol-3-phosphate acyltransferase alpha (AGPAT1)
4. Water + PA(20:1(11Z)/16:0) => DG(20:1(11Z)/16:0/0:0) + Phosphate; catalyst: Phosphatidate phosphatase LPIN1 (LPIN1)
5. Arachidonyl-CoA + DG(20:1(11Z)/16:0/0:0) => Coenzyme A + TG(20:1(11Z)/16:0/20:4(5Z,8Z,11Z,14Z)); catalyst: Diacylglycerol O-acyltransferase 1 (DGAT1)

Linked pathways
Glycolysis via Dihydroxyacetone phosphate

Proteins
Glycerol-3-phosphate acyltransferase 1, mitochondrial (GPAM, Q9HCL2); Glycerol-3-phosphate dehydrogenase [NAD(+)], cytoplasmic (GPD1, P21695); 1-acyl-sn-glycerol-3-phosphate acyltransferase alpha (AGPAT1, Q99943); Diacylglycerol O-acyltransferase 1 (DGAT1, O75907); Phosphatidate phosphatase LPIN1 (LPIN1, Q14693)

Metabolites
Arachidonyl-CoA; Coenzyme A; DG(20:1(11Z)/16:0/0:0); Dihydroxyacetone phosphate; Glycerol 3-phosphate; Gondoyl-CoA; Hydrogen Ion; LPA(20:1(11Z)/0:0); NAD; NADH; PA(20:1(11Z)/16:0); Palmityl-CoA; Phosphate; TG(20:1(11Z)/16:0/20:4(5Z,8Z,11Z,14Z)); Water

References
PMID 18238778, PMID 21873652, PMID 16214399, PMID 8944226, PMID 24549054, PMID 7772607, PMID 14702039, PMID 17974005